Histidine metabolism in Escherichia coli DEC2E
Subsystem of AGORA2 Escherichia coli DEC2E, a genome-scale metabolic model of Escherichia coli DEC2E, version 2.01. It holds 16 reactions and 19 genes.

- ATP + 5-Phospho-alpha-D-ribose 1-diphosphate => Diphosphate + 1-(5-Phosphoribosyl)-ATP in the cytosol. ATP phosphoribosyltransferase (EC 2.4.2.17), encoded by 868142.3.1857_1.peg. MetaNetX MNXR68424.
- H2O + 1-(5-Phosphoribosyl)-ATP => H+ + Diphosphate + 1-(5-Phosphoribosyl)-AMP in the cytosol. phosphoribosyl-ATP pyrophosphatase (EC 3.6.1.31), encoded by 868142.3.1864_5_4.peg. MetaNetX MNXR4426.
- H2O + 1-(5-Phosphoribosyl)-AMP => 1-(5-Phosphoribosyl)-5-[(5-phosphoribosylamino)methylideneamino]imidazole-4-carboxamide in the cytosol. phosphoribosyl-AMP cyclohydrolase (EC 3.5.4.19), encoded by 868142.3.1864_5_4.peg. MetaNetX MNXR4424.
- 1-(5-Phosphoribosyl)-5-[(5-phosphoribosylamino)methylideneamino]imidazole-4-carboxamide <=> 5-[(5-phospho-1-deoxyribulos-1-ylamino)methylideneamino]-1-(5-phosphoribosyl)imidazole-4-carboxamide in the cytosol. 1-(5-phosphoribosyl)-5-[(5-phosphoribosylamino)methylideneamino)imidazole-4-carboxamide isomerase (EC 5.3.1.16), encoded by 868142.3.1862_6.peg. MetaNetX MNXR4439.
- L-glutamine + 5-[(5-phospho-1-deoxyribulos-1-ylamino)methylideneamino]-1-(5-phosphoribosyl)imidazole-4-carboxamide => 5-Amino-1-(5-Phospho-D-ribosyl)imidazole-4-carboxamide + D-erythro-1-(Imidazol-4-yl)glycerol 3-phosphate + L-glutamate + H+ in the cytosol. Imidazole-glycerol-3-phosphate synthase (EC 2.4.2.-), encoded by 868142.3.1861_7.peg. MetaNetX MNXR31741.
- D-erythro-1-(Imidazol-4-yl)glycerol 3-phosphate => H2O + 3-(Imidazol-4-yl)-2-oxopropyl phosphate in the cytosol. imidazoleglycerol-phosphate dehydratase (EC 4.2.1.19), encoded by 868142.3.1860_11_8.peg. MetaNetX MNXR3090.
- 2-Oxoglutarate + L-Histidinol phosphate <=> L-glutamate + 3-(Imidazol-4-yl)-2-oxopropyl phosphate in the cytosol. Histidinol-phosphate aminotransferase (EC 2.6.1.9), encoded by 868142.3.1859_9.peg. MetaNetX MNXR31722.
- N-Formimidoyl-L-glutamate + H2O + H+ => Formamide + L-glutamate in the cytosol. formimidoylglutamase (EC 3.5.3.8), encoded by BD19_RS02485. MetaNetX MNXR33152.
- H2O + L-Histidinol phosphate => L-Histidinol + phosphate in the cytosol. histidinol-phosphatase (EC 3.1.3.15), encoded by 868142.3.1860_11_8.peg. MetaNetX MNXR2969.
- H2O + L-Histidinol + 2 NAD+ => 3 H+ + L-histidine + 2 NADH in the cytosol. histidinol dehydrogenase (EC 1.1.1.23), encoded by 868142.3.1858_15.peg. MetaNetX MNXR2968.
- H+ + L-histidine => CO2 + Histamine in the cytosol. Histidine Decarboxylase (EC 4.1.1.22, 4.1.1.28), encoded by WP_001005586.1 or BD19_RS02750. Rhea 20843; KEGG R01167; MetaNetX MNXR100581.
- L-Histidinol + NAD+ <=> H+ + L-Histidinal + NADH in the cytosol. L-histidinol:NAD+ oxidoreductase, encoded by (WP_001339747.1 or BD19_RS13400) or (WP_001339747.1 or BD19_RS13400). MetaNetX MNXR58251.
- H2O + L-Histidinal + NAD+ => 2 H+ + L-histidine + NADH in the cytosol. L-histidinal:NAD+ oxidoreductase, encoded by (WP_001339747.1 or BD19_RS13400) or (BD19_RS13400 or WP_001339747.1). MetaNetX MNXR59227.
- H2O + imidazole-4-acetaldehyde + NAD+ => 2 H+ + imidazol-4-ylacetate + NADH in the cytosol. Imidazole Acetaldeyde Dehydrogenase (EC 1.2.1.3), encoded by WP_000115968.1 or WP_000153502.1 or WP_001339902.1 or WP_001075697.1 or WP_001065564.1. Rhea 31062; KEGG R04065; MetaNetX MNXR95745.
- H2O + Indole-3-acetamide => indole-3-acetate + Ammonium in the cytosol. iad[c] amidohydrolase (EC 3.5.1.4), encoded by BD19_RS22380. MetaNetX MNXR81679.
- H2O + N-Formyl-L-aspartate <=> L-aspartate + Formate in the cytosol. N-Formyl-L-aspartate amidohydrolase, encoded by BD19_RS14885.